CP032419 (sDiegoMart/coralme): Histidine metabolism
Organism: an organism or community that the file does not name
15 reactions and 19 genes.
The model file names no subsystems; reactions are grouped by the subsystem or pathway that their identifiers have in BiGG, VMH, KEGG or MetaCyc, so a group may be only a fragment of its pathway.

reaction | equation | compartment | EC | gene rule | PMID
Allantoate amidinohydrolase  reversible | H2O + Allantoate ⇌ Urea + (-)-Ureidoglycolate | cytosol | 3.5.3.4 | G_PA14_44850 | -
ATP phosphoribosyltransferase | ATP + 5-Phospho-alpha-D-ribose 1-diphosphate → Diphosphate + 1-(5-Phosphoribosyl)-ATP | cytosol | 2.4.2.17 | G_PA14_57800 and G_PA14_65250 | -
Phosphoribosyl-ATP pyrophosphatase | H2O + 1-(5-Phosphoribosyl)-ATP → H+ + Diphosphate + 1-(5-Phosphoribosyl)-AMP | cytosol | 3.6.1.31 | G_PA14_66950 | -
Phosphoribosyl-AMP cyclohydrolase | H2O + 1-(5-Phosphoribosyl)-AMP → 1-(5-Phosphoribosyl)-5-[(5-phosphoribosylamino)methylideneamino]imidazole-4-carboxamide | cytosol | 3.5.4.19 | G_PA14_66940 | -
1-(5-phosphoribosyl)-5-[(5-phosphoribosylamino)methylideneamino)imidazole-4-carboxamide isomerase | 1-(5-Phosphoribosyl)-5-[(5-phosphoribosylamino)methylideneamino]imidazole-4-carboxamide ⇌ 5-[(5-phospho-1-deoxyribulos-1-ylamino)methylideneamino]-1-(5-phosphoribosyl)imidazole-4-carboxamide | cytosol | 5.3.1.16 | G_PA14_67890 | -
Imidazole-glycerol-3-phosphate synthase | L-Glutamine + 5-[(5-phospho-1-deoxyribulos-1-ylamino)methylideneamino]-1-(5-phosphoribosyl)imidazole-4-carboxamide → L-Glutamate + H+ + 5-Amino-1-(5-Phospho-D-ribosyl)imidazole-4-carboxamide + D-erythro-1-(Imidazol-4-yl)glycerol 3-phosphate | cytosol | 2.4.2.-, 4.1.3.- | G_PA14_67880 and G_PA14_67920 | -
Imidazoleglycerol-phosphate dehydratase | D-erythro-1-(Imidazol-4-yl)glycerol 3-phosphate → H2O + 3-(Imidazol-4-yl)-2-oxopropyl phosphate | cytosol | 4.2.1.19 | G_PA14_67930 | -
Histidinol-phosphate transaminase | L-Glutamate + 3-(Imidazol-4-yl)-2-oxopropyl phosphate → 2-Oxoglutarate + L-Histidinol phosphate | cytosol | 2.6.1.9 | G_PA14_23290 or G_PA14_57770 | -
Histidinol-phosphatase | H2O + L-Histidinol phosphate → Phosphate + L-Histidinol | cytosol | 3.1.3.15, 3.1.3.82, 3.1.3.83 | G_PA14_00070 or G_PA14_04380 | -
Histidinol dehydrogenase | H2O + 2 NAD+ + L-Histidinol → 3 H+ + 2 NADH + L-Histidine | cytosol | 1.1.1.23 | G_PA14_57780 | -
Histidase r | L-Histidine → Ammonium + Urocanate | cytosol | 4.3.1.3, 1.8.4.- | G_PA14_67320 | -
Urocanase | H2O + Urocanate → 4-Imidazolone-5-propanoate | cytosol | 4.2.1.49 | G_PA14_67350 | -
Imidazolonepropionase | H2O + 4-Imidazolone-5-propanoate → H+ + N-Formimidoyl-L-glutamate | cytosol | 3.5.2.-, 3.5.2.7 | G_PA14_67250 | -
N formimino L glutamate inimohydrolase | H2O + H+ + N-Formimidoyl-L-glutamate → Ammonium + N-Formyl-L-glutamate | cytosol | 3.5.3.13 | G_PA14_67440 | -
N Formyl L glutamate amidohydrolase | H2O + N-Formyl-L-glutamate → L-Glutamate + Formate | cytosol | 3.5.3.8 | G_PA14_67240 | -